Model Exported from COBRA Toolbox (emilpaulitz/PCM): Glutathione metabolism
Organism: an organism or community that the file does not name
8 reactions and 7 genes.

reaction | equation | compartment | EC | gene rule | PMID
Isocitrate:NADP+ oxidoreductase (decarboxylating) | NADP+ + Isocitrate <=> NADPH + CO2, carbon dioxide + alpha-Ketoglutarate, 2-Oxoglutarate | chloroplast | 1.1.1.42 | - | -
glutathione:NADP+ oxidoreductase | NADPH + H+, proton + Glutathione disulfide => NADP+ + 2 Glutathione | chloroplast | 1.8.1.7 | ATSus_1_3G50400 | -
glutathione:hydrogen-peroxide oxidoreductase | Hydrogen peroxide + 2 Glutathione => 2 H2O, water + Glutathione disulfide | chloroplast | 1.11.1.9 | At4g31870 | -
L-cysteinylglycine dipeptidase | H2O, water + Cys-Gly => Glycine + Cysteine | chloroplast | 3.4.11.1, 3.4.11.2, 3.4.11.23, 3.4.13.- | At4g30910 or At4g30920 | -
gamma-L-glutamyl-L-cysteine:glycine ligase (ADP-forming) | Adenosine 5-triphosphate + Glycine + gamma-L-Glutamyl-L-cysteine => Adenosine 5-diphosphate + Orthophosphate + Glutathione + 2 H+, proton | chloroplast | 6.3.2.3 | At5g27380 | -
glutathione:dehydroascorbate oxidoreductase | 2 Glutathione + Dehydroascorbate => Ascorbate + Glutathione disulfide | chloroplast | 1.8.5.1 | At5g16710 | -
glutathione gamma-glutamylaminopeptidase | H2O, water + Glutathione => Glutamate + Cys-Gly | chloroplast | 3.4.19.13 | - | -
L-glutamate:L-cysteine gamma-ligase (ADP-forming) | Adenosine 5-triphosphate + Glutamate + Cysteine => Adenosine 5-diphosphate + Orthophosphate + gamma-L-Glutamyl-L-cysteine | chloroplast | 6.3.2.2 | ATSus_1_4G30250 | -

Genes: ATSus_1_3G50400, ATSus_1_4G30250, At4g31870, At5g27380, At4g30910, At4g30920, At5g16710